One subsystem of Path2Models BMID000000141790, a genome-scale metabolic model of Halomicrobium mukohataei (strain ATCC 700874 / DSM 12286 / JCM 9738 / NCIMB 13541): 4 reactions and 10 genes.
The model assigns no subsystems; reactions are grouped by the KEGG pathway of their KEGG reaction, so a group may be only a fragment of its pathway. Arrows are two-way because the pipeline did not curate directions.

1. dTDP-6-deoxy-L-talose:NADP+ 4-oxidoreductase, EC 1.1.1.133, 1.1.1.134
   H(+) + dTDP-4-dehydro-6-deoxy-L-mannose(2-) + NADPH ⇌ NADP(+) + dTDP-6-deoxy-beta-L-mannose  (intracellular)
   Genes: rfbD or MetaCyc_GCKD_1240_MONOMER

2. dTDP-4-dehydro-6-deoxy-D-glucose 3,5-epimerase, EC 5.1.3.13
   dTDP-4-dehydro-6-deoxy-L-mannose(2-) ⇌ dTDP-4-dehydro-6-deoxy-alpha-D-glucose  (intracellular)
   Genes: HMUK_RS05765

3. dTDPglucose 4,6-hydro-lyase, EC 4.2.1.46
   H2O + dTDP-4-dehydro-6-deoxy-alpha-D-glucose ⇌ dTDP-alpha-D-glucose  (intracellular)
   Genes: rfbB or MetaCyc_GCKD_1241_MONOMER

4. dTTP:alpha-D-glucose-1-phosphate thymidylyltransferase, EC 2.7.7.24, 2.7.7.33
   H(+) + diphosphate(3-) + dTDP-alpha-D-glucose ⇌ H(+) + dTTP(3-) + alpha-D-glucose 1-phosphate(2-)  (intracellular)
   Genes: HMUK_RS05770 or aglF or HMUK_RS07780 or HMUK_RS13985 or MetaCyc_GCKD_1238_MONOMER

Genes: rfbD, MetaCyc_GCKD_1240_MONOMER, HMUK_RS05765, rfbB, MetaCyc_GCKD_1241_MONOMER, HMUK_RS05770, aglF, HMUK_RS07780, HMUK_RS13985, MetaCyc_GCKD_1238_MONOMER

Subsystem: Polyketide sugar unit biosynthesis